Generated by homology with MetaCyc database (JunGeng/Microbiota-D3): pyruvate fermentation to butanol I
Organism: Streptococcus anginosus C238
3 reactions and 4 genes.

reaction | equation | compartment | EC | gene rule | PMID
acetyl-CoA C-acetyltransferase;acetoacetyl-CoA thiolase;acetyl-CoA acetyltransferase;acetoacetyl-CoA beta-ketothiolase | 2 acetyl-CoA <=> acetoacetyl-CoA + CoA | system | 2.3.1.9 | WP_003036837.1 or WP_020999438.1 | -
(S)-3-hydroxybutyryl-CoA dehydrogenase;hydroxybutyryl-coA dehydrogenase;(S)-3-hydroxybutanoyl-CoA dehydrogeanse | NAD+ + (S)-3-hydroxybutanoyl-CoA <=> acetoacetyl-CoA + NADH + H+ | system | 1.1.1.35 | WP_041791138.1 | -
crotonyl-CoA hydratase;(S)-3-hydroxybutanoyl-CoA hydratase;crotonase;(S)-3-hydroxybutanoyl-CoA hydro-lyase (crotonoyl-CoA-forming);3-hydroxybutyryl-CoA dehydratase | (S)-3-hydroxybutanoyl-CoA <=> crotonyl-CoA + H2O | system | 4.2.1.150 | WP_003034460.1 | -

Genes: WP_003036837.1, WP_020999438.1, WP_003034460.1, WP_041791138.1